One subsystem of The Consensus Genome-Scale Metabolic Model of Yeast (hongzhonglu/digital_cell_course), a genome-scale metabolic model of Saccharomyces cerevisiae S288C: 34 reactions.

1. ergosterol transport
   ergosterol [cytoplasm] <=> ergosterol [lipid particle]
   MetaNetX MNXR97950

2. H+ diffusion
   H+ [cytoplasm] <=> H+ [lipid particle]
   MetaNetX MNXR100765

3. coenzyme A: cytoplasm to LP
   CoA [cytoplasm] <=> CoA [lipid particle]
   Evidence: PMID 22672422
   KEGG R00197; MetaNetX MNXR138960
   Note: MetaNetX ID curated (PR #220)

4. hexadecanoate (n-C16:0) transport, cytoplasm-lipid particle
   palmitate [cytoplasm] <=> palmitate [lipid particle]
   MetaNetX MNXR99101

5. hexadecenoate (n-C16:1) transport, cytoplasm-lipid particle
   palmitoleate [cytoplasm] <=> palmitoleate [lipid particle]

6. octadecanoate (n-C18:0) transport, cytoplasm-lipid particle
   stearate [cytoplasm] <=> stearate [lipid particle]
   MetaNetX MNXR99109

7. octadecenoate (n-C18:1) transport, cytoplasm-lipid particle
   oleate [cytoplasm] <=> oleate [lipid particle]
   MetaNetX MNXR99110

8. lauroyl-CoA transport, cytoplasm-lipid particle
   lauroyl-CoA [cytoplasm] <=> lauroyl-CoA [lipid particle]

9. myristoyl-CoA transport, cytoplasm-lipid particle
   myristoyl-CoA [cytoplasm] <=> myristoyl-CoA [lipid particle]

10. palmitoyl-CoA transport, cytoplasm-lipid particle
   palmitoyl-CoA [cytoplasm] <=> palmitoyl-CoA [lipid particle]
   MetaNetX MNXR103046

11. palmitoleoyl-CoA transport, cytoplasm-lipid particle
   palmitoleoyl-CoA(4-) [cytoplasm] <=> palmitoleoyl-CoA(4-) [lipid particle]

12. stearoyl-CoA transport, cytoplasm-lipid particle
   stearoyl-CoA [cytoplasm] <=> stearoyl-CoA [lipid particle]
   MetaNetX MNXR104598

13. oleoyl-CoA transport, cytoplasm-lipid particle
   oleoyl-CoA [cytoplasm] <=> oleoyl-CoA [lipid particle]
   MetaNetX MNXR128426

14. glycerol 3-phosphate transport, cytoplasm-lipid particle
   glycerol 3-phosphate [cytoplasm] <=> glycerol 3-phosphate [lipid particle]
   MetaNetX MNXR100308

15. dihydroxyacetone phosphate transport, cytoplasm-lipid particle
   dihydroxyacetone phosphate [cytoplasm] <=> dihydroxyacetone phosphate [lipid particle]
   MetaNetX MNXR97366

16. NADPH transport, cytoplasm-lipid particle
   NADPH [cytoplasm] <=> NADPH [lipid particle]
   MetaNetX MNXR101894

17. NADP(+) transport, cytoplasm-lipid particle
   NADP(+) [cytoplasm] <=> NADP(+) [lipid particle]
   MetaNetX MNXR101896

18. ATP transport, cytoplasm-lipid particle
   ATP [cytoplasm] <=> ATP [lipid particle]
   MetaNetX MNXR96140

19. AMP transport, cytoplasm-lipid particle
   AMP [cytoplasm] <=> AMP [lipid particle]
   MetaNetX MNXR95830

20. diphosphate transport, cytoplasm-lipid particle
   diphosphate [cytoplasm] <=> diphosphate [lipid particle]
   MetaNetX MNXR103112

21. diglyceride (1-16:0, 2-16:1) transport, cytoplasm-lipid particle
   diglyceride (1-16:0, 2-16:1) [cytoplasm] <=> diglyceride (1-16:0, 2-16:1) [lipid particle]

22. diglyceride (1-16:1, 2-16:1) transport, cytoplasm-lipid particle
   diglyceride (1-16:1, 2-16:1) [cytoplasm] <=> diglyceride (1-16:1, 2-16:1) [lipid particle]

23. diglyceride (1-18:0, 2-16:1) transport, cytoplasm-lipid particle
   diglyceride (1-18:0, 2-16:1) [cytoplasm] <=> diglyceride (1-18:0, 2-16:1) [lipid particle]

24. diglyceride (1-18:1, 2-16:1) transport, cytoplasm-lipid particle
   diglyceride (1-18:1, 2-16:1) [cytoplasm] <=> diglyceride (1-18:1, 2-16:1) [lipid particle]

25. diglyceride (1-16:0, 2-18:1) transport, cytoplasm-lipid particle
   diglyceride (1-16:0, 2-18:1) [cytoplasm] <=> diglyceride (1-16:0, 2-18:1) [lipid particle]

26. diglyceride (1-16:1, 2-18:1) transport, cytoplasm-lipid particle
   diglyceride (1-16:1, 2-18:1) [cytoplasm] <=> diglyceride (1-16:1, 2-18:1) [lipid particle]

27. diglyceride (1-18:0, 2-18:1) transport, cytoplasm-lipid particle
   diglyceride (1-18:0, 2-18:1) [cytoplasm] <=> diglyceride (1-18:0, 2-18:1) [lipid particle]

28. diglyceride (1-18:1, 2-18:1) transport, cytoplasm-lipid particle
   diglyceride (1-18:1, 2-18:1) [cytoplasm] <=> diglyceride (1-18:1, 2-18:1) [lipid particle]

29. H2O transport, cytoplasm-lipid particle
   H2O [cytoplasm] <=> H2O [lipid particle]
   MetaNetX MNXR98641

30. glycerol transport, lipid particle-cytoplasm
   glycerol [lipid particle] <=> glycerol [cytoplasm]
   MetaNetX MNXR100343

31. docosanoyl-CoA transport, lipid particle-cytoplasm
   docosanoyl-CoA [lipid particle] <=> docosanoyl-CoA [cytoplasm]

32. tetracosanoyl-CoA transport, lipid particle-cytoplasm
   tetracosanoyl-CoA [lipid particle] <=> tetracosanoyl-CoA [cytoplasm]
   MetaNetX MNXR137463

33. hexacosanoyl-CoA transport, lipid particle-cytoplasm
   hexacosanoyl-CoA [lipid particle] <=> hexacosanoyl-CoA [cytoplasm]
   MetaNetX MNXR124347

34. farnesyl diphosphate transport
   farnesyl diphosphate [cytoplasm] <=> farnesyl diphosphate [lipid particle]
   MetaNetX MNXR99646
   Note: added after Gapfilling (PR #185); seed:rxn13290; unknown transporter

Subsystem: Transport [c, lp]